# Microbial metabolism in diverse environments - Cupriavidus sp. KK10 (part 4 of 4)
KEGG pathway cuk01120
Organism: Cupriavidus sp. KK10 (Prokaryotes > Bacteria > Betaproteobacteria > Cupriavidus)
Derived from the reference map by orthology, which does not show that the pathway is active here.

Further reactions:
2,3,4,5-Tetrahydrodipicolinate <=> N-Succinyl-2-L-amino-6-oxoheptanedioate. Succinyl-CoA + 2,3,4,5-Tetrahydrodipicolinate + H2O <=> CoA + N-Succinyl-2-L-amino-6-oxoheptanedioate (R04365, EC 2.3.1.117). Catalysed by 2,3,4,5-tetrahydropyridine-2,6-dicarboxylate N-succinyltransferase: dapD (KB879_22415).
N-Succinyl-LL-2,6-diaminoheptanedioate <=> N-Succinyl-2-L-amino-6-oxoheptanedioate. N-Succinyl-LL-2,6-diaminoheptanedioate + 2-Oxoglutarate <=> N-Succinyl-2-L-amino-6-oxoheptanedioate + L-Glutamate (R04475, EC 2.6.1.17). Catalysed by acetylornithine/N-succinyldiaminopimelate aminotransferase: KB879_27535; N-succinyldiaminopimelate aminotransferase: dapC (KB879_22410).
cis-4-Carboxymethylenebut-2-en-4-olide <=> 2-Maleylacetate. cis-4-Carboxymethylenebut-2-en-4-olide + H2O <=> 2-Maleylacetate (R03893, EC 3.1.1.45). Catalysed by carboxymethylenebutenolidase: KB879_18580, KB879_22985, KB879_25630, KB879_29755.
3-Sulfocatechol <=> 2-Hydroxymuconate. 3-Sulfocatechol + Oxygen + H2O <=> 2-Hydroxymuconate + Sulfite (R07795, EC 1.13.11.2). Catalysed by catechol 2,3-dioxygenase: KB879_20180.
Ethanol <=> Acetaldehyde. Ethanol + 2 Ferricytochrome c <=> 2 Ferrocytochrome c + Acetaldehyde + 2 H+ (R05198, EC 1.1.2.8). Catalysed by alcohol dehydrogenase (cytochrome c): KB879_10010.
Parathion <=> Paraoxon. Parathion + [Reduced NADPH---hemoprotein reductase] + Oxygen <=> Paraoxon + [Oxidized NADPH---hemoprotein reductase] + Sulfur + H2O (R05259, EC 1.14.14.1). Catalysed by cytochrome P450 / NADPH-cytochrome P450 reductase: KB879_09820.
2-Chloroethanol <=> Chloroacetaldehyde. 2-Chloroethanol + 2 Ferricytochrome c <=> Chloroacetaldehyde + 2 Ferrocytochrome c + 2 H+ (R05285, EC 1.1.2.8). Catalysed by alcohol dehydrogenase (cytochrome c): KB879_10010.
Chloroacetaldehyde <=> Chloroacetic acid. Chloroacetaldehyde + NAD+ + H2O <=> Chloroacetic acid + NADH + H+ (R05286, EC 1.2.1.3). Catalysed by aldehyde dehydrogenase (NAD+): KB879_03980, KB879_21885, KB879_32280, KB879_32360, KB879_35265.
Chloroacetic acid <=> Glycolate. Chloroacetic acid + H2O <=> Glycolate + Hydrochloric acid (R05287, EC 3.8.1.2, 3.8.1.3). Catalysed by 2-haloacid dehalogenase: KB879_23015, KB879_35745; haloacetate dehalogenase: KB879_00870, KB879_33525.
4-Methylmuconolactone <=> 3-Methyl-cis,cis-hexadienedioate (R05300, EC 5.5.1.1). Catalysed by muconate cycloisomerase: KB879_20130, KB879_22085.
trans-3-Chloro-2-propene-1-ol <=> trans-3-Chloroallyl aldehyde. trans-3-Chloro-2-propene-1-ol + NAD+ <=> trans-3-Chloroallyl aldehyde + NADH + H+ (R05233, EC 1.1.1.1). Catalysed by S-(hydroxymethyl)glutathione dehydrogenase / alcohol dehydrogenase: KB879_10795, KB879_15100, KB879_32330, KB879_35250; alcohol dehydrogenase, propanol-preferring: KB879_11925; alcohol dehydrogenase: KB879_11895.
trans-3-Chloroallyl aldehyde <=> trans-3-Chloroacrylic acid. trans-3-Chloroallyl aldehyde + H2O <=> trans-3-Chloroacrylic acid + 2 H+ (R05237, EC 1.2.1.3). Catalysed by aldehyde dehydrogenase (NAD+): KB879_03980, KB879_21885, KB879_32280, KB879_32360, KB879_35265.
cis-3-Chloro-2-propene-1-ol <=> cis-3-Chloroallyl aldehyde. cis-3-Chloro-2-propene-1-ol + NAD+ <=> cis-3-Chloroallyl aldehyde + NADH + H+ (R05234, EC 1.1.1.1). Catalysed by S-(hydroxymethyl)glutathione dehydrogenase / alcohol dehydrogenase: KB879_10795, KB879_15100, KB879_32330, KB879_35250; alcohol dehydrogenase, propanol-preferring: KB879_11925; alcohol dehydrogenase: KB879_11895.
cis-3-Chloroallyl aldehyde <=> cis-3-Chloroacrylic acid. cis-3-Chloroallyl aldehyde + H2O <=> cis-3-Chloroacrylic acid + 2 H+ (R05238, EC 1.2.1.3). Catalysed by aldehyde dehydrogenase (NAD+): KB879_03980, KB879_21885, KB879_32280, KB879_32360, KB879_35265.
4-Hydroxyphthalate <=> 3-Hydroxybenzoate. 4-Hydroxyphthalate <=> 3-Hydroxybenzoate + CO2 (R05375, EC 4.1.1.55). Catalysed by 4,5-dihydroxyphthalate decarboxylase: KB879_16010.
Nitrobenzene <=> Nitrosobenzene. Nitrobenzene + NADPH + H+ <=> Nitrosobenzene + NADP+ + H2O (R05401, EC 1.7.1.16). Catalysed by nitrobenzene nitroreductase: KB879_34770.
Nitrosobenzene <=> Hydroxylaminobenzene. Nitrosobenzene + NADPH + H+ <=> Hydroxylaminobenzene + NADP+ (R05400, EC 1.7.1.16). Catalysed by nitrobenzene nitroreductase: KB879_34770.
2,4-Dichlorophenoxyacetate <=> 2,4-Dichlorophenol. 2,4-Dichlorophenoxyacetate + 2-Oxoglutarate + Oxygen <=> 2,4-Dichlorophenol + Glyoxylate + Succinate + CO2 (R05419, EC 1.14.11.-). Catalysed by 2,4-dichlorophenoxyacetate dioxygenase: KB879_33465.
Fluorene <=> Fluoren-9-ol. Fluorene + Oxygen + NADH + H+ <=> Fluoren-9-ol + NAD+ + H2O (R05422, EC 1.14.12.12, 1.14.12.-). Catalysed by naphthalene 1,2-dioxygenase ferredoxin component: KB879_08285.
Fluorene <=> (+)-(3S,4R)-cis-3,4-Dihydroxy-3,4-dihydrofluorene. Fluorene + Oxygen + NADH + H+ <=> (+)-(3S,4R)-cis-3,4-Dihydroxy-3,4-dihydrofluorene + NAD+ (R05423, EC 1.14.12.12). Catalysed by naphthalene 1,2-dioxygenase ferredoxin component: KB879_08285.
Ethylbenzene <=> Styrene. Ethylbenzene <=> Styrene + 2 H+ (R05424, EC 1.14.12.12). Catalysed by naphthalene 1,2-dioxygenase ferredoxin component: KB879_08285.
3-Vinylcatechol <=> 2-Hydroxy-6-oxoocta-2,4,7-trienoate. 3-Vinylcatechol + Oxygen <=> 2-Hydroxy-6-oxoocta-2,4,7-trienoate (R05404, EC 1.13.11.2). Catalysed by catechol 2,3-dioxygenase: KB879_20180.
Phenylacetaldehyde <=> Phenylacetic acid. Phenylacetaldehyde + NAD+ + H2O <=> Phenylacetic acid + NADH + H+ (R02536, EC 1.2.1.39). Catalysed by phenylacetaldehyde dehydrogenase: KB879_14745.
Ethylbenzene <=> (S)-1-Phenylethanol. Ethylbenzene + Oxygen + NADH + H+ <=> (S)-1-Phenylethanol + NAD+ + H2O (R05425, EC 1.14.12.12). Catalysed by naphthalene 1,2-dioxygenase ferredoxin component: KB879_08285.
Acetophenone <=> 2-Hydroxyacetophenone. 2 Acetophenone + Oxygen <=> 2 2-Hydroxyacetophenone (R05427, EC 1.14.12.12). Catalysed by naphthalene 1,2-dioxygenase ferredoxin component: KB879_08285.
Benzoylacetyl-CoA <=> Benzoyl-CoA. Benzoylacetyl-CoA + CoA <=> Benzoyl-CoA + Acetyl-CoA (R05506, EC 2.3.1.16). Catalysed by acetyl-CoA acyltransferase: KB879_02685, KB879_21755.
(S)-1-Phenylethanol <=> Acetophenone. (S)-1-Phenylethanol + Oxygen + NADH + H+ <=> Acetophenone + NAD+ + 2 H2O (R05426, EC 1.14.12.12). Catalysed by naphthalene 1,2-dioxygenase ferredoxin component: KB879_08285.
3-(3-Hydroxyphenyl)propanoic acid <=> 3-(2,3-Dihydroxyphenyl)propanoate. 3-(3-Hydroxyphenyl)propanoic acid + Oxygen + NADH + H+ <=> 3-(2,3-Dihydroxyphenyl)propanoate + H2O + NAD+ (R06786, EC 1.14.13.127). Catalysed by 3-(3-hydroxy-phenyl)propionate hydroxylase: KB879_12915, KB879_17680, KB879_31610, KB879_35455.
Phenylpropanoate <=> cis-3-(Carboxy-ethyl)-3,5-cyclo-hexadiene-1,2-diol. Phenylpropanoate + Oxygen + NADH + H+ <=> cis-3-(Carboxy-ethyl)-3,5-cyclo-hexadiene-1,2-diol + NAD+ (R06782, EC 1.14.12.19). Catalysed by 3-phenylpropionate/trans-cinnamate dioxygenase ferredoxin reductase component: KB879_08280, KB879_08730; 3-phenylpropionate/trans-cinnamate dioxygenase ferredoxin component: KB879_08735, KB879_12785.
4-Chlorophenoxyacetate <=> 4-Chlorophenol. 4-Chlorophenoxyacetate + 2-Oxoglutarate + Oxygen <=> 4-Chlorophenol + Glyoxylate + Succinate + CO2 (R05493, EC 1.14.11.-). Catalysed by 2,4-dichlorophenoxyacetate dioxygenase: KB879_33465.
4-Chlorocatechol <=> 3-Chloro-cis,cis-muconate. 4-Chlorocatechol + Oxygen <=> 3-Chloro-cis,cis-muconate (R04258, EC 1.13.11.1). Catalysed by catechol 1,2-dioxygenase: catA.
4-Chlorocatechol <=> 5-Chloro-2-hydroxymuconic semialdehyde. 4-Chlorocatechol + Oxygen <=> 5-Chloro-2-hydroxymuconic semialdehyde (R05406, EC 1.13.11.2). Catalysed by catechol 2,3-dioxygenase: KB879_20180.
Lactoyl-CoA <=> (S)-Lactate. Lactoyl-CoA + Acetate <=> (S)-Lactate + Acetyl-CoA (R05508, EC 2.8.3.1). Catalysed by propionate CoA-transferase: KB879_25520, KB879_34195.
cis-2-Chloro-4-carboxymethylenebut-2-en-1,4-olide <=> 2-Chloromaleylacetate. cis-2-Chloro-4-carboxymethylenebut-2-en-1,4-olide + H2O <=> 2-Chloromaleylacetate (R05511, EC 3.1.1.45). Catalysed by carboxymethylenebutenolidase: KB879_18580, KB879_22985, KB879_25630, KB879_29755.
trans-4-Carboxymethylenebut-2-en-4-olide <=> 2-Maleylacetate. trans-4-Carboxymethylenebut-2-en-4-olide + H2O <=> 2-Maleylacetate (R06838, EC 3.1.1.45). Catalysed by carboxymethylenebutenolidase: KB879_18580, KB879_22985, KB879_25630, KB879_29755.
Urea-1-carboxylate <=> CO2. Urea-1-carboxylate + H2O <=> 2 CO2 + 2 Ammonia (R00005, EC 3.5.1.54). Catalysed by allophanate hydrolase: atzF (KB879_33855).
Biuret <=> Urea-1-carboxylate. Biuret + H2O <=> Urea-1-carboxylate + Ammonia (R05563, EC 3.5.1.84). Catalysed by biuret amidohydrolase: KB879_33835.
2,5-Dichloro-carboxymethylenebut-2-en-4-olide <=> 2,5-Dichloro-4-oxohex-2-enedioate. 2,5-Dichloro-carboxymethylenebut-2-en-4-olide + H2O <=> 2,5-Dichloro-4-oxohex-2-enedioate (R06835, EC 3.1.1.45). Catalysed by carboxymethylenebutenolidase: KB879_18580, KB879_22985, KB879_25630, KB879_29755.
2,5-Dichloro-4-oxohex-2-enedioate <=> 2-Chloro-3-oxoadipate. 2,5-Dichloro-4-oxohex-2-enedioate + 2 NADH + 2 H+ <=> 2-Chloro-3-oxoadipate + Hydrochloric acid + 2 NAD+ (R06848, EC 1.3.1.32). Catalysed by maleylacetate reductase: KB879_38340, KB879_38675.
4'-Hydroxyacetophenone <=> 4-Hydroxyphenyl acetate. 4'-Hydroxyacetophenone + NADPH + H+ + Oxygen <=> 4-Hydroxyphenyl acetate + NADP+ + H2O (R06892, EC 1.14.13.84). Catalysed by 4-hydroxyacetophenone monooxygenase: KB879_33605.
1-Methylnaphthalene <=> cis-1,2-Dihydroxy-1,2-dihydro-8-methylnaphthalene. 1-Methylnaphthalene + Oxygen + NADH + H+ <=> cis-1,2-Dihydroxy-1,2-dihydro-8-methylnaphthalene + NAD+ (R06909, EC 1.14.12.12). Catalysed by naphthalene 1,2-dioxygenase ferredoxin component: KB879_08285.
1-Hydroxymethylnaphthalene <=> 1-Naphthaldehyde. 1-Hydroxymethylnaphthalene + NAD+ <=> 1-Naphthaldehyde + NADH + H+ (R06917, EC 1.1.1.1). Catalysed by S-(hydroxymethyl)glutathione dehydrogenase / alcohol dehydrogenase: KB879_10795, KB879_15100, KB879_32330, KB879_35250; alcohol dehydrogenase, propanol-preferring: KB879_11925; alcohol dehydrogenase: KB879_11895.
(2-Naphthyl)methanol <=> 2-Naphthaldehyde. (2-Naphthyl)methanol + NAD+ <=> 2-Naphthaldehyde + NADH + H+ (R06927, EC 1.1.1.1). Catalysed by S-(hydroxymethyl)glutathione dehydrogenase / alcohol dehydrogenase: KB879_10795, KB879_15100, KB879_32330, KB879_35250; alcohol dehydrogenase, propanol-preferring: KB879_11925; alcohol dehydrogenase: KB879_11895.
(2-Naphthyl)methanol <=> cis-1,2-Dihydroxy-1,2-dihydro-7-hydroxymethylnaphthalene. (2-Naphthyl)methanol + Oxygen + NADH + H+ <=> cis-1,2-Dihydroxy-1,2-dihydro-7-hydroxymethylnaphthalene + NAD+ (R06930, EC 1.14.12.12). Catalysed by naphthalene 1,2-dioxygenase ferredoxin component: KB879_08285.
2-Methylnaphthalene <=> cis-1,2-Dihydroxy-1,2-dihydro-7-methylnaphthalene. 2-Methylnaphthalene + Oxygen + NADH + H+ <=> cis-1,2-Dihydroxy-1,2-dihydro-7-methylnaphthalene + NAD+ (R06937, EC 1.14.12.12). Catalysed by naphthalene 1,2-dioxygenase ferredoxin component: KB879_08285.
2-Phenylacetamide <=> Phenylacetic acid. 2-Phenylacetamide + H2O <=> Phenylacetic acid + Ammonia (R02540, EC 3.5.1.4). Catalysed by amidase: KB879_07605, KB879_08490, KB879_10625, KB879_11435, KB879_14410, KB879_16745, KB879_19600, KB879_29240, KB879_32215, KB879_34100, KB879_34305.
Phenylacetonitrile <=> Phenylacetic acid. Phenylacetonitrile + 2 H2O <=> Phenylacetic acid + Ammonia (R07855, EC 3.5.5.1). Catalysed by nitrilase: KB879_15790, KB879_22035, KB879_33405.
(S)-Mandelate <=> alpha-Oxo-benzeneacetic acid. (S)-Mandelate + FMN <=> alpha-Oxo-benzeneacetic acid + Reduced FMN (R07664, EC 1.1.99.31). Catalysed by (S)-mandelate dehydrogenase: KB879_14195.
alpha-Oxo-benzeneacetic acid <=> Benzaldehyde. alpha-Oxo-benzeneacetic acid <=> Benzaldehyde + CO2 (R01764, EC 4.1.1.7). Catalysed by benzoylformate decarboxylase: mdlC.
Anthracene <=> Anthracene-cis-1,2-dihydrodiol. Anthracene + Oxygen + NADH + H+ <=> Anthracene-cis-1,2-dihydrodiol + NAD+ (R07704, EC 1.14.12.12). Catalysed by naphthalene 1,2-dioxygenase ferredoxin component: KB879_08285.
Nitrobenzene <=> Catechol. Nitrobenzene + Oxygen + NADH + H+ <=> Catechol + Nitrite + NAD+ (R07706, EC 1.14.12.23). Catalysed by naphthalene 1,2-dioxygenase ferredoxin component: KB879_08285.
Thiobenzamide <=> Thiobenzamide S-oxide. Thiobenzamide + Oxygen + NADPH + H+ <=> Thiobenzamide S-oxide + NADP+ + H2O (R07836, EC 1.14.13.-). Catalysed by monooxygenase: KB879_05695.
Thiobenzamide S-oxide <=> Thiobenzamide S,S-dioxide. Thiobenzamide S-oxide + NADPH + H+ + Oxygen <=> Thiobenzamide S,S-dioxide + NADP+ + H2O (R07837, EC 1.14.13.-). Catalysed by monooxygenase: KB879_05695.
Benzonitrile <=> Benzoate. Benzonitrile + 2 H2O <=> Benzoate + Ammonia (R05591, EC 3.5.5.1). Catalysed by nitrilase: KB879_15790, KB879_22035, KB879_33405.
Benzamide <=> Benzoate. Benzamide + H2O <=> Benzoate + Ammonia (R05590, EC 3.5.1.4). Catalysed by amidase: KB879_07605, KB879_08490, KB879_10625, KB879_11435, KB879_14410, KB879_16745, KB879_19600, KB879_29240, KB879_32215, KB879_34100, KB879_34305.
Trinitrotoluene <=> 4-Hydroxylamino-2,6-dinitrotoluene. Trinitrotoluene + 2 NADPH + 2 H+ <=> 4-Hydroxylamino-2,6-dinitrotoluene + 2 NADP+ + H2O (R08014, EC 1.-.-.-). Catalysed by nitroreductase / dihydropteridine reductase: nfsB (KB879_16325); N-ethylmaleimide reductase: KB879_15815, KB879_16045, KB879_19175, KB879_21350, KB879_22925.
Trinitrotoluene <=> 4-Hydroxylamino-2,6-dinitrotoluene. Trinitrotoluene + 2 NADH + 2 H+ <=> 4-Hydroxylamino-2,6-dinitrotoluene + 2 NAD+ + H2O (R08017, EC 1.-.-.-). Catalysed by nitroreductase / dihydropteridine reductase: nfsB; N-ethylmaleimide reductase: KB879_15815, KB879_16045, KB879_19175, KB879_21350, KB879_22925.
Trinitrotoluene <=> 2-Hydroxylamino-4,6-dinitrotoluene. Trinitrotoluene + 2 NADH + 2 H+ <=> 2-Hydroxylamino-4,6-dinitrotoluene + 2 NAD+ + H2O (R08042, EC 1.-.-.-). Catalysed by nitroreductase / dihydropteridine reductase: nfsB; N-ethylmaleimide reductase: KB879_15815, KB879_16045, KB879_19175, KB879_21350, KB879_22925.
Links (R)-(+)-Citronellal and Citronellate. (R)-(+)-Citronellal + NAD+ + H2O <=> Citronellate + NADH + H+ (R08087, EC 1.2.1.-). Catalysed by citronellol/citronellal dehydrogenase: KB879_25935, KB879_35135.
Citronellyl-CoA <=> Geranoyl-CoA. Citronellyl-CoA + Acceptor <=> Geranoyl-CoA + Reduced acceptor (R08089, EC 1.3.99.-). Catalysed by citronellyl-CoA dehydrogenase: KB879_25965.
Links (S)-(-)-Citronellal and Citronellate. (S)-(-)-Citronellal + NAD+ + H2O <=> Citronellate + NADH + H+ (R08096, EC 1.2.1.-). Catalysed by citronellol/citronellal dehydrogenase: KB879_25935, KB879_35135.
2-Fluorobenzoate <=> 2-Fluorocyclohexadiene-cis,cis-1,2-diol-1-carboxylate. 2-Fluorobenzoate + NADH + H+ + Oxygen <=> 2-Fluorocyclohexadiene-cis,cis-1,2-diol-1-carboxylate + NAD+ (R08100, EC 1.14.12.10). Catalysed by benzoate/toluate 1,2-dioxygenase subunit alpha: benA; benzoate/toluate 1,2-dioxygenase subunit beta: benB; benzoate/toluate 1,2-dioxygenase reductase component: KB879_22060.
2-Fluorobenzoate <=> 6-Fluorocyclohexadiene-cis,cis-1,2-diol-1-carboxylate. 2-Fluorobenzoate + NADH + H+ + Oxygen <=> 6-Fluorocyclohexadiene-cis,cis-1,2-diol-1-carboxylate + NAD+ (R08101, EC 1.14.12.10). Catalysed by benzoate/toluate 1,2-dioxygenase subunit alpha: benA; benzoate/toluate 1,2-dioxygenase subunit beta: benB; benzoate/toluate 1,2-dioxygenase reductase component: KB879_22060.
3-Fluorocatechol <=> 2-Fluoro-cis,cis-muconate. 3-Fluorocatechol + Oxygen <=> 2-Fluoro-cis,cis-muconate (R08114, EC 1.13.11.1). Catalysed by catechol 1,2-dioxygenase: catA.
5-Fluoromuconolactone <=> 2-Maleylacetate. 5-Fluoromuconolactone + H2O <=> 2-Maleylacetate + Hydrofluoric acid (R08120, EC 3.1.1.45). Catalysed by carboxymethylenebutenolidase: KB879_18580, KB879_22985, KB879_25630, KB879_29755.
4-Fluorocatechol <=> 3-Fluoro-cis,cis-muconate. 4-Fluorocatechol + Oxygen <=> 3-Fluoro-cis,cis-muconate (R08115, EC 1.13.11.1). Catalysed by catechol 1,2-dioxygenase: catA.
3-Fluoro-cis,cis-muconate <=> 4-Fluoromuconolactone (R08116, EC 5.5.1.1). Catalysed by muconate cycloisomerase: KB879_20130, KB879_22085.
4-Fluoromuconolactone <=> 2-Maleylacetate. 4-Fluoromuconolactone + H2O <=> 2-Maleylacetate + Hydrofluoric acid (R08121, EC 3.1.1.45). Catalysed by carboxymethylenebutenolidase: KB879_18580, KB879_22985, KB879_25630, KB879_29755.
3-Fluorobenzoate <=> 3-Fluorocyclohexadiene-cis,cis-1,2-diol-1-carboxylate. 3-Fluorobenzoate + NADH + Oxygen + H+ <=> 3-Fluorocyclohexadiene-cis,cis-1,2-diol-1-carboxylate + NAD+ (R08108, EC 1.14.12.10). Catalysed by benzoate/toluate 1,2-dioxygenase subunit alpha: benA; benzoate/toluate 1,2-dioxygenase subunit beta: benB; benzoate/toluate 1,2-dioxygenase reductase component: KB879_22060.
3-Fluorocyclohexadiene-cis,cis-1,2-diol-1-carboxylate <=> 3-Fluorocatechol. 3-Fluorocyclohexadiene-cis,cis-1,2-diol-1-carboxylate + NAD+ <=> 3-Fluorocatechol + NADH + CO2 + H+ (R08111, EC 1.3.1.25). Catalysed by dihydroxycyclohexadiene carboxylate dehydrogenase: KB879_22055.
3-Fluorobenzoate <=> 5-Fluorocyclohexadiene-cis,cis-1,2-diol-1-carboxylate. 3-Fluorobenzoate + NADH + H+ + Oxygen <=> 5-Fluorocyclohexadiene-cis,cis-1,2-diol-1-carboxylate + NAD+ (R08109, EC 1.14.12.10). Catalysed by benzoate/toluate 1,2-dioxygenase subunit alpha: benA; benzoate/toluate 1,2-dioxygenase subunit beta: benB; benzoate/toluate 1,2-dioxygenase reductase component: KB879_22060.
5-Fluorocyclohexadiene-cis,cis-1,2-diol-1-carboxylate <=> 4-Fluorocatechol. 5-Fluorocyclohexadiene-cis,cis-1,2-diol-1-carboxylate + NAD+ <=> 4-Fluorocatechol + NADH + CO2 + H+ (R08112, EC 1.3.1.25). Catalysed by dihydroxycyclohexadiene carboxylate dehydrogenase: KB879_22055.
4-Fluorobenzoate <=> 4-Fluorocyclohexadiene-cis,cis-1,2-diol-1-carboxylate. 4-Fluorobenzoate + NADH + H+ + Oxygen <=> 4-Fluorocyclohexadiene-cis,cis-1,2-diol-1-carboxylate + NAD+ (R08110, EC 1.14.12.10). Catalysed by benzoate/toluate 1,2-dioxygenase subunit alpha: benA; benzoate/toluate 1,2-dioxygenase subunit beta: benB; benzoate/toluate 1,2-dioxygenase reductase component: KB879_22060.
4-Fluorocyclohexadiene-cis,cis-1,2-diol-1-carboxylate <=> 4-Fluorocatechol. 4-Fluorocyclohexadiene-cis,cis-1,2-diol-1-carboxylate + NAD+ <=> 4-Fluorocatechol + NADH + CO2 + H+ (R08113, EC 1.3.1.25). Catalysed by dihydroxycyclohexadiene carboxylate dehydrogenase: KB879_22055.
L-Fucose <=> L-Fucono-1,5-lactone. L-Fucose + NAD+ <=> L-Fucono-1,5-lactone + NADH + H+ (R08926, EC 1.1.1.122). Catalysed by D-threo-aldose 1-dehydrogenase: KB879_16060.
Tetrachlorocatechol <=> Tetrachloro-cis,cis-muconate. Tetrachlorocatechol + Oxygen <=> Tetrachloro-cis,cis-muconate (R09134, EC 1.13.11.1). Catalysed by catechol 1,2-dioxygenase: catA.
2,3,5-Trichlorodienelactone <=> 2,3,5-Trichloromaleylacetate. 2,3,5-Trichlorodienelactone + H2O <=> 2,3,5-Trichloromaleylacetate (R09136, EC 3.1.1.45). Catalysed by carboxymethylenebutenolidase: KB879_18580, KB879_22985, KB879_25630, KB879_29755.
2,3,5-Trichloromaleylacetate <=> 2,4-Dichloro-3-oxoadipate. 2,3,5-Trichloromaleylacetate + 2 NADH + 2 H+ <=> 2,4-Dichloro-3-oxoadipate + 2 NAD+ + Hydrochloric acid (R09137, EC 1.3.1.32). Catalysed by maleylacetate reductase: KB879_38340, KB879_38675.
2,3,5-Trichloromaleylacetate <=> 2,4-Dichloro-3-oxoadipate. 2,3,5-Trichloromaleylacetate + 2 NADPH + 2 H+ <=> 2,4-Dichloro-3-oxoadipate + 2 NADP+ + Hydrochloric acid (R09138, EC 1.3.1.32). Catalysed by maleylacetate reductase: KB879_38340, KB879_38675.
Benzo[a]pyrene <=> Benzo[a]pyrene-cis-9,10-dihydrodiol. Benzo[a]pyrene + Oxygen + NADH + H+ <=> Benzo[a]pyrene-cis-9,10-dihydrodiol + NAD+ (R09159, EC 1.14.12.12). Catalysed by naphthalene 1,2-dioxygenase ferredoxin component: KB879_08285.
3-Chloro-2-methyldienelactone <=> 3-Chloro-2-methylmaleylacetate. 3-Chloro-2-methyldienelactone + H2O <=> 3-Chloro-2-methylmaleylacetate (R09220, EC 3.1.1.45). Catalysed by carboxymethylenebutenolidase: KB879_18580, KB879_22985, KB879_25630, KB879_29755.
2-Chloro-5-methyl-cis-dienelactone <=> 2-Chloro-5-methylmaleylacetate. 2-Chloro-5-methyl-cis-dienelactone + H2O <=> 2-Chloro-5-methylmaleylacetate (R09222, EC 3.1.1.45). Catalysed by carboxymethylenebutenolidase: KB879_18580, KB879_22985, KB879_25630, KB879_29755.
2-Chloro-5-methylmaleylacetate <=> 5-Methylmaleylacetate. 2-Chloro-5-methylmaleylacetate + NADH + H+ <=> 5-Methylmaleylacetate + NAD+ + Hydrochloric acid (R09223, EC 1.3.1.32). Catalysed by maleylacetate reductase: KB879_38340, KB879_38675.
5-Methylmaleylacetate <=> 2-Methyl-3-oxoadipate. 5-Methylmaleylacetate + NADH + H+ <=> 2-Methyl-3-oxoadipate + NAD+ (R09224, EC 1.3.1.32). Catalysed by maleylacetate reductase: KB879_38340, KB879_38675.
2,4-Dinitrotoluene <=> 4-Methyl-5-nitrocatechol. 2,4-Dinitrotoluene + NADH + Oxygen + H+ <=> 4-Methyl-5-nitrocatechol + NAD+ + Nitrite (R09233, EC 1.14.12.24). Catalysed by naphthalene 1,2-dioxygenase ferredoxin component: KB879_08285.
3-Hydroxyaminophenol <=> Aminohydroquinone (R06988, EC 5.4.4.3). Catalysed by 3-(hydroxyamino)phenol mutase: KB879_23580.
3-Hydroxyaminophenol <=> 4-Aminocatechol (R09284, EC 5.4.4.3). Catalysed by 3-(hydroxyamino)phenol mutase: KB879_23580.
3,4-Didehydroadipyl-CoA semialdehyde <=> 3,4-Didehydroadipyl-CoA. 3,4-Didehydroadipyl-CoA semialdehyde + NADP+ + H2O <=> 3,4-Didehydroadipyl-CoA + NADPH + H+ (R09554, EC 1.2.1.77). Catalysed by 3,4-dehydroadipyl-CoA semialdehyde dehydrogenase: KB879_14640.
Epiandrosterone <=> 5alpha-Androstane-3,17-dione. Epiandrosterone + NAD+ <=> 5alpha-Androstane-3,17-dione + NADH + H+ (R09956, EC 1.1.1.51). Catalysed by 3(or 17)beta-hydroxysteroid dehydrogenase: KB879_20650, KB879_20685, KB879_34810.
5alpha-Androstane-3,17-dione <=> Androstenedione. 5alpha-Androstane-3,17-dione + Acceptor <=> Androstenedione + Reduced acceptor (R01834, EC 1.3.99.5). Catalysed by 3-oxo-5alpha-steroid 4-dehydrogenase: KB879_20645.
Dehydroepiandrosterone <=> 5-Androstene-3,17-dione. Dehydroepiandrosterone + NAD+ <=> 5-Androstene-3,17-dione + NADH + H+ (R09957, EC 1.1.1.51). Catalysed by 3(or 17)beta-hydroxysteroid dehydrogenase: KB879_20650, KB879_20685, KB879_34810.
5-Androstene-3,17-dione <=> Androstenedione (R09955, EC 5.3.3.1). Catalysed by steroid Delta-isomerase: KB879_20450.
Links beta-Citronellol and (R)-(+)-Citronellal. beta-Citronellol + NAD+ <=> (R)-(+)-Citronellal + NADH + H+ (R10125, EC 1.1.1.-). Catalysed by citronellol/citronellal dehydrogenase: KB879_25935, KB879_35135.
Links (-)-Citronellol and (S)-(-)-Citronellal. (-)-Citronellol + NAD+ <=> (S)-(-)-Citronellal + NADH + H+ (R10126, EC 1.1.1.-). Catalysed by citronellol/citronellal dehydrogenase: KB879_25935, KB879_35135.
Methanesulfonic acid <=> Sulfite. Methanesulfonic acid + Reduced FMN + Oxygen <=> FMN + Sulfite + H2O + Formaldehyde (R10206, EC 1.14.14.34, 1.14.14.5). Catalysed by FMN reductase: ssuE (KB879_23135); alkanesulfonate monooxygenase: KB879_14310, ssuD (KB879_23125).
2-Furoate <=> 2-Furoyl-CoA. ATP + 2-Furoate + CoA <=> AMP + Diphosphate + 2-Furoyl-CoA (R02986, EC 6.2.1.31). Catalysed by 2-furoate---CoA ligase: KB879_34360.
2-Furoyl-CoA <=> S-(5-Hydroxy-2-furoyl)-CoA. 2-Furoyl-CoA + Acceptor + H2O <=> S-(5-Hydroxy-2-furoyl)-CoA + Reduced acceptor (R02987, EC 1.3.99.8). Catalysed by 2-furoyl-CoA dehydrogenase large subunit: KB879_34375; 2-furoyl-CoA dehydrogenase FAD binding subunit: KB879_34370; 2-furoyl-CoA dehydrogenase 2Fe-2S iron sulfur subunit: KB879_34365.
2-Oxoglutaryl-CoA <=> 2-Oxoglutarate. 2-Oxoglutaryl-CoA + H2O <=> 2-Oxoglutarate + CoA (R10210). Catalysed by 2-oxoglutaroyl-CoA hydrolase: KB879_34355.
2,5-Furandicarboxylate <=> 2-Furoate. 2,5-Furandicarboxylate <=> 2-Furoate + CO2 (R10213). Catalysed by 2,5-furandicarboxylate decarboxylase 1: KB879_33750, KB879_34405; 2,5-furandicarboxylate decarboxylase 2: KB879_29175, KB879_33745, KB879_34400.
Oxamate <=> Ammonia + Oxalate. Oxamate + H2O <=> Oxalate + Ammonia (R11617, EC 3.5.1.126). Catalysed by oxamate amidohydrolase: KB879_04200.
3,24-Dioxocholest-4-en-26-oyl-CoA <=> 3-Oxochol-4-en-24-oyl-CoA. 3,24-Dioxocholest-4-en-26-oyl-CoA + CoA <=> 3-Oxochol-4-en-24-oyl-CoA + Propanoyl-CoA (R13467, EC 2.3.1.16). Catalysed by acetyl-CoA acyltransferase: KB879_02685, KB879_21755.
3,22-Dioxochol-4-en-24-oyl-CoA <=> 3-Oxopregnene-20-carboxyl-CoA. 3,22-Dioxochol-4-en-24-oyl-CoA + CoA <=> 3-Oxopregnene-20-carboxyl-CoA + Acetyl-CoA (R13471, EC 2.3.1.16). Catalysed by acetyl-CoA acyltransferase: KB879_02685, KB879_21755.
3-[(3aS,4S,5R,7aS)-5-Hydroxy-7a-methyl-1-oxooctahydro-1H-inden-4-yl]-3-oxopropanoyl-CoA <=> (3aS,4S,5R,7aS)-5-Hydroxy-7a-methyl-1-oxooctahydro-1H-indene-4-carboxyl-CoA + Acetyl-CoA. 3-[(3aS,4S,5R,7aS)-5-Hydroxy-7a-methyl-1-oxooctahydro-1H-inden-4-yl]-3-oxopropanoyl-CoA + CoA <=> (3aS,4S,5R,7aS)-5-Hydroxy-7a-methyl-1-oxooctahydro-1H-indene-4-carboxyl-CoA + Acetyl-CoA (R13479, EC 2.3.1.16). Catalysed by acetyl-CoA acyltransferase: KB879_02685, KB879_21755.
9-Carboxy-6-methyl-3,7-dioxononanoyl-CoA <=> 7-Carboxy-4-methyl-5-oxoheptanoyl-CoA. 9-Carboxy-6-methyl-3,7-dioxononanoyl-CoA + CoA <=> 7-Carboxy-4-methyl-5-oxoheptanoyl-CoA + Acetyl-CoA (R13483, EC 2.3.1.16). Catalysed by acetyl-CoA acyltransferase: KB879_02685, KB879_21755.

Other genes on the map:
fdx (KB879_05795): ISC system 2Fe-2S type ferredoxin [K04755]

Modules complete in this genome:
Pentose phosphate pathway, non-oxidative phase, fructose-6P => ribose-5P (M00007)
Entner-Doudoroff pathway, glucose-6P => glyceraldehyde-3P + pyruvate (M00008)
Assimilatory sulfate reduction, sulfate => H2S (M00176)
Benzene degradation, benzene => catechol (M00548)
Dissimilatory nitrate reduction, nitrate => ammonia (M00530)
Benzoate degradation, benzoate => catechol / methylbenzoate => methylcatechol (M00551)
Sulfur oxidation, SOX system, thiosulfate => sulfate (M00595)
Nicotinate degradation, nicotinate => fumarate (M00622)
Catechol ortho-cleavage, catechol => 3-oxoadipate (M00568)
Catechol meta-cleavage, catechol => acetyl-CoA / 4-methylcatechol => propanoyl-CoA (M00569)
Phosphate acetyltransferase-acetate kinase pathway, acetyl-CoA => acetate (M00579)
CAM (Crassulacean acid metabolism), dark (M00168)
Phthalate degradation, phthalate => protocatechuate (M00623)
Reductive pentose phosphate cycle (Calvin cycle) (M00165)
Sulfide oxidation, sulfide => sulfur (M00985)
Methylcitrate cycle (M00982)

Related pathways:
Glycolysis / Gluconeogenesis; Citrate cycle (TCA cycle); Pentose phosphate pathway; Fructose and mannose metabolism; Ascorbate and aldarate metabolism; Purine metabolism; Glycine, serine and threonine metabolism; Lysine biosynthesis; Lysine degradation; Tyrosine metabolism; Phenylalanine metabolism; Chlorocyclohexane and chlorobenzene degradation; Benzoate degradation; Fluorobenzoate degradation; Furfural degradation; Phosphonate and phosphinate metabolism; Inositol phosphate metabolism; Pyruvate metabolism; Dioxin degradation; Xylene degradation; Toluene degradation; Polycyclic aromatic hydrocarbon degradation; Chloroalkane and chloroalkene degradation; Naphthalene degradation; Aminobenzoate degradation; Glyoxylate and dicarboxylate metabolism; Nitrotoluene degradation; Ethylbenzene degradation; Styrene degradation; Methane metabolism; Carbon fixation by Calvin cycle; Other carbon fixation pathways; Vitamin B6 metabolism; Nicotinate and nicotinamide metabolism; Atrazine degradation; Pinene, camphor and geraniol degradation; Nitrogen metabolism; Sulfur metabolism; Caprolactam degradation; Steroid degradation
